Model Exported from COBRA Toolbox (emilpaulitz/PCM): Plastoquinone biosynthesis
Organism: an organism or community that the file does not name
5 reactions and 6 genes.

1. L-tyrosine:2-oxoglutarate aminotransferase, EC 2.6.1.1, 2.6.1.9
   alpha-Ketoglutarate, 2-Oxoglutarate + H+, proton + L-Tyrosine <=> Glutamate + 3-(4-Hydroxyphenyl)pyruvate  (chloroplast)
   Genes: IHE45_06G006600 or lcl_JAFBII010000004.1_prot_KAH7685716.1_946 or lcl_JAFBII010000004.1_prot_KAH7685717.1_945 or lcl_JAFBII010000008.1_prot_KAH7675023.1_1730

2. 4-hydroxyphenylpyruvate:oxygen oxidoreductase (hydroxylating,decarboxylating); 1.13.11.27
   O2, oxygen + 3-(4-Hydroxyphenyl)pyruvate => CO2, carbon dioxide + Homogentisate  (chloroplast)
   Genes: AT1G06570

3. all-trans-nonaprenyl-diphosphate:homogentisate nonaprenyltransferase (decarboxylating); 2.5.1.117
   all-trans-Nonaprenyl diphosphate + Homogentisate <=> CO2, carbon dioxide + Diphosphate, Pyrophosphate + 3 H+, proton + 2-Methyl-6-solanyl-1,4-benzoquinol  (chloroplast)

4. geranylgeranyl-diphosphate:isopentenyl-diphosphate transtransferase (adding 5 isopentenyl units; 2.5.1.85
   3 H+, proton + 5 [PR0101] Isopentenyl_diphosphate + Geranylgeranyl_diphosphate => 5 Diphosphate, Pyrophosphate + all-trans-Nonaprenyl diphosphate  (chloroplast)

5. S-adenosyl-L-methionine:2-methyl-6-solanyl-1,4-benzoquinol C3-methyltransferase, EC 2.1.1.295
   S-Adenosylmethionine + 2-Methyl-6-solanyl-1,4-benzoquinol => Adenosylhomocysteine + H+, proton + Plastoquinol-9  (chloroplast)
   Genes: IHE45_15G062000